One subsystem of AGORA2 Klebsiella pneumoniae VAKPC270, a genome-scale metabolic model of Klebsiella pneumoniae VAKPC270, version 2.01: 48 reactions and 101 genes.
Reactions are grouped by the subsystem they have in other AGORA2 strains.

1. 1-Pyrroline-4-hydroxy-2-carboxylate aminohydrolase (decyclizing), EC 3.5.4.22
   1-Pyrroline-4-hydroxy-2-carboxylate + H2O + H+ ⇌ 2,5-Dioxopentanoate + Ammonium  (cytoplasm)
   Genes: HK42_RS23490 or WP_004152032.1

2. trans-4-Hydroxy-L-proline 2-epimerase, EC 5.1.1.8
   trans-4-hydroxy-L-proline ⇌ cis-4-Hydroxy-D-proline  (cytoplasm)
   Genes: WP_002912648.1

3. 5-deoxyadenosine nuclosidase
   5-Deoxyadenosine + H2O → 5-deoxyribose + Adenine  (cytoplasm)

4. N-acetylornithine carbamoyltransferase, EC 2.1.3.9
   N(2)-acetyl-L-ornithine + Carbamoyl phosphate → N-Acetyl-L-citrulline + phosphate  (cytoplasm)
   Genes: HK42_RS25880 or WP_002913734.1 or WP_002895757.1 or HK42_RS01395 or WP_002893604.1 or WP_002895753.1 or WP_002916513.1 or WP_002893603.1

5. Trans-aconitate methyltransferase, EC 2.1.1.144
   trans-Aconitate + S-Adenosyl-L-methionine → E-3-carboxy-2-pentenedioate 6-methyl ester + S-Adenosyl-L-homocysteine  (cytoplasm)
   Genes: HK42_RS08635 or WP_004151628.1

6. S-Adenosyl-L-methionine:[myelin-basic-protein]-arginine N-omega methyltransferase
   S-Adenosyl-L-methionine + [Myeline basic protein] L-arginine ⇌ S-Adenosyl-L-homocysteine + H+ + [Myeline basic protein] N(omega)-methyl-L-arginine  (cytoplasm)
   Genes: WP_004151753.1 or WP_002894756.1

7. acetylornithine transaminase, EC 2.6.1.11
   N(2)-acetyl-L-ornithine + 2-Oxoglutarate ⇌ 2-acetamido-5-oxopentanoate + L-glutamate  (cytoplasm)
   Genes: 1284829.3.2431_7.peg

8. glutamate 5-kinase, EC 2.7.2.11
   ATP + L-glutamate → ADP + L-Glutamate 5-phosphate  (cytoplasm)
   Genes: 1284829.3.4415.peg

9. Glutamate-5-semialdehyde dehydrogenase, reversible, EC 1.2.1.41
   L-Glutamate 5-phosphate + H+ + NADPH ⇌ L-Glutamate 5-semialdehyde + NADP+ + phosphate  (cytoplasm)
   Genes: 1284829.3.4414.peg

10. ornithine transacetylase, EC 2.3.1.35
   N(2)-acetyl-L-ornithine + L-glutamate ⇌ N-acetyl-L-glutamate(2-) + Ornithine  (cytoplasm)
   Genes: 1284829.3.2432_17.peg or 1284829.3.3683_17.peg

11. acetylglutamate kinase, EC 2.7.2.8
   N-acetyl-L-glutamate(2-) + ATP → N-acetyl-L-gamma-glutamyl phosphate(3-) + ADP  (cytoplasm)
   Genes: WP_002883014.1 or HK42_RS14465 or HK42_RS14465 or WP_002883014.1

12. L-Arginine:glycine amidinotransferase
   4-Aminobutanoate + L-arginine ⇌ 4-Guanidinobutanoate + Ornithine  (cytoplasm)
   Genes: HK42_RS01400 or WP_002887897.1 or HK42_RS14435 or HK42_RS09285 or WP_002913732.1

13. 4-Guanidinobutanoate amidinohydrolase
   4-Guanidinobutanoate + H2O ⇌ 4-Aminobutanoate + Urea  (cytoplasm)
   Genes: HK42_RS24790 or WP_002920241.1 or HK42_RS04840 or HK42_RS14845 or WP_002894156.1

14. urease, EC 3.5.1.5
   H2O + 2 H+ + Urea → CO2 + 2 Ammonium  (cytoplasm)
   Genes: (HK42_RS02035 and HK42_RS02045 and HK42_RS02040) or (HK42_RS02030 and (WP_002916869.1 or HK42_RS02050) and (WP_004150924.1 or HK42_RS02025) and (HK42_RS02020 or WP_002916877.1))

15. Adenosylmethionine Decarboxylase, EC 4.1.1.50
   S-Adenosyl-L-methionine + H+ → S-Adenosylmethioninamine + CO2  (cytoplasm)
   Genes: HK42_RS09905

16. allophanate hydrolase, EC 3.5.1.54
   Allophanate + H2O + 3 H+ → 2 CO2 + 2 Ammonium  (cytoplasm)
   Genes: HK42_RS13280 and HK42_RS13285

17. amidase, EC 3.5.1.4
   4-Guanidinobutanamide + H2O → 4-Guanidinobutanoate + Ammonium  (cytoplasm)
   Genes: HK42_RS24930 or HK42_RS19795

18. amidase, EC 3.5.1.4
   H2O + 2-Phenylacetamide → Ammonium + phenylacetate  (cytoplasm)
   Genes: HK42_RS24930 or HK42_RS19795

19. amidase, EC 3.5.1.4
   Acetamide + H2O → Acetate + Ammonium  (cytoplasm)
   Genes: HK42_RS19795 or HK42_RS24930

20. amidase, EC 3.5.1.4
   Acrylamide + H2O → acrylate + Ammonium  (cytoplasm)
   Genes: HK42_RS19795 or HK42_RS24930

21. arginine decarboxylase, EC 4.1.1.19
   L-arginine + H+ → agmatinium(2+) + CO2  (cytoplasm)
   Genes: HK42_RS25975 or WP_002916576.1

22. agmatinase, EC 3.5.3.11
   agmatinium(2+) + H2O → Putrescine + Urea  (cytoplasm)
   Genes: HK42_RS25970 or WP_002916572.1 or WP_004151024.1

23. Spermidine:putrescine 4-aminobutyltransferase
   Putrescine + Spermidine ⇌ trimethylenediaminium + Homospermidine  (cytoplasm)
   Genes: HK42_RS14390

24. Putrescine:putrescine 4-aminobutyltransferase (ammonia-forming)
   2 Putrescine ⇌ Homospermidine + Ammonium  (cytoplasm)
   Genes: HK42_RS14390

25. Putrescine Transaminase, EC 2.6.1.29
   2-Oxoglutarate + Putrescine → 4-Aminobutanal + L-glutamate  (cytoplasm)
   Genes: HK42_RS01860 or WP_004174227.1

26. Arginine racemase
   L-arginine ⇌ D-arginine  (cytoplasm)
   Genes: HK42_RS18695 or HK42_RS06975

27. Arginine succinyltransferase, EC 2.3.1.109
   L-arginine + Succinyl-CoA → CoA + H+ + N2-Succinyl-L-arginine  (cytoplasm)
   Genes: WP_002902981.1 or WP_002901491.1 or HK42_RS10990 or HK42_RS16010

28. Succinylarginine dihydrolase, EC 2.6.1.69
   2 H2O + 2 H+ + N2-Succinyl-L-arginine → CO2 + 2 Ammonium + N2-Succinyl-L-ornithine  (cytoplasm)
   Genes: HK42_RS16020 or WP_002903055.1 or WP_002901534.1 or HK42_RS11000

29. Succinylornithine transaminase, EC 2.6.1.81
   2-Oxoglutarate + N2-Succinyl-L-ornithine → L-glutamate + N2-Succinyl-L-glutamate 5-semialdehyde  (cytoplasm)
   Genes: HK42_RS10985 or HK42_RS16005

30. Succinylglutamic semialdehyde dehydrogenase, EC 1.2.1.71
   H2O + NAD+ + N2-Succinyl-L-glutamate 5-semialdehyde → 2 H+ + NADH + N2-Succinyl-L-glutamate  (cytoplasm)
   Genes: HK42_RS10995 or HK42_RS16015

31. Succinylglutamate desuccinylase, EC 3.5.1.96
   H2O + N2-Succinyl-L-glutamate → L-glutamate + Succinate  (cytoplasm)
   Genes: HK42_RS11005 or WP_002903056.1 or WP_002901538.1 or HK42_RS16025 or HK42_RS16025 or WP_002903056.1 or WP_002901538.1 or HK42_RS11005

32. Creatinine iminohydrolase
   creatinine + H2O + H+ ⇌ N-Methylhydantoin + Ammonium  (cytoplasm)
   Genes: WP_002912441.1 or WP_002901778.1 or HK42_RS11270

33. L-Erythro-4-Hydroxyglutamate:2-Oxoglutarate Aminotransferase, EC 2.6.1.1
   2-Oxoglutarate + erythro-4-hydroxy-L-glutamate(1-) → 4-hydroxy-2-oxoglutarate(2-) + L-glutamate  (cytoplasm)
   Genes: HK42_RS26430 or HK42_RS23125 or HK42_RS26425 or HK42_RS15730 or HK42_RS21155

34. 2-dehydro-3-deoxy-phosphogluconate aldolase, EC 4.1.2.14
   4-hydroxy-2-oxoglutarate(2-) ⇌ glyoxylate + Pyruvate  (cytoplasm)
   Genes: (HK42_RS20415 and (HK42_RS20415 or HK42_RS04305)) or HK42_RS20415 or HK42_RS04305

35. gamma-glutamyl-gamma aminobutyric acid dehydrogenase, EC 1.2.1.-
   gamma-glutamyl-gamma-butyraldehyde + H2O + NADP+ ⇌ gamma-glutamyl-gamma aminobutyric acid + 2 H+ + NADPH  (cytoplasm)
   Genes: HK42_RS15035 or WP_002913227.1 or WP_002920570.1 or HK42_RS21340 or HK42_RS05080 or WP_004884666.1

36. Gamma-glutamyl-gamma aminobutyric acid dehydrogenase, NAD, EC 1.2.1.-
   gamma-glutamyl-gamma-butyraldehyde + H2O + NAD+ ⇌ gamma-glutamyl-gamma aminobutyric acid + 2 H+ + NADH  (cytoplasm)
   Genes: HK42_RS15035 or WP_002920570.1 or WP_002913227.1 or HK42_RS05080 or HK42_RS21340 or WP_004884666.1

37. methylthioadenosine nucleosidase, EC 3.2.2.16
   5-Methylthioadenosine + H2O → 5-Methylthio-D-ribose + Adenine  (cytoplasm)
   Genes: HK42_RS07375 and HK42_RS07375

38. 5-methylthioribose kinase, EC 2.7.1.100
   5-Methylthio-D-ribose + ATP → 5-Methylthio-5-deoxy-D-ribose 1-phosphate + ADP + H+  (cytoplasm)
   Genes: HK42_RS24760 or WP_004198308.1

39. 5-Methylthioribose-1-Phosphate Isomerase, EC 5.3.1.23
   5-Methylthio-5-deoxy-D-ribose 1-phosphate ⇌ 5-Methylthio-5-deoxy-D-ribulose 1-phosphate  (cytoplasm)
   Genes: HK42_RS24765

40. 5-Methylthio-5-Deoxy-D-Ribulose 1-Phosphate Dehydratase, EC 4.2.1.109
   5-Methylthio-5-deoxy-D-ribulose 1-phosphate → 2,3-diketo-5-methylthio-1-phosphopentane + H2O  (cytoplasm)
   Genes: HK42_RS24805

41. L-ProlineNADP+ 5-oxidoreductase, EC 1.5.1.2
   NADP+ + L-proline ⇌ 1-Pyrroline-5-carboxylate + 2 H+ + NADPH  (cytoplasm)
   Genes: WP_002890227.1 or HK42_RS23685

42. L-ProlineNAD+ 5-Oxidoreductase, EC 1.5.1.2, 1.5.99.8
   NAD+ + L-proline → 1-Pyrroline-5-carboxylate + 2 H+ + NADH  (cytoplasm)
   Genes: WP_002890227.1 or HK42_RS23685

43. Proline Dehydrogenase, EC 1.5.-.-, 1.5.99.8
   FAD + L-proline → 1-Pyrroline-5-carboxylate + FADH2 + H+  (cytoplasm)
   Genes: HK42_RS00095

44. Proline dehydrogenase (trans-4-Hydroxy-L-proline), EC 1.5.99.8
   trans-4-hydroxy-L-proline + FAD ⇌ L-1-Pyrroline-3-hydroxy-5-carboxylate + FADH2 + H+  (cytoplasm)
   Genes: HK42_RS00095

45. Glutathionylspermidine amidase, EC 3.5.1.78
   Glutathionylspermidine + H2O → Reduced glutathione + Spermidine  (cytoplasm)
   Genes: HK42_RS02310 or HK42_RS08905

46. Glutathionylspermidine synthetase, EC 6.3.1.8
   ATP + Reduced glutathione + Spermidine → ADP + Glutathionylspermidine + H+ + phosphate  (cytoplasm)
   Genes: HK42_RS02310

47. Spermidine acetyltransferase, EC 2.3.1.57
   Acetyl-CoA + Spermidine → N(1)-acetylspermidinium(2+) + CoA + H+  (cytoplasm)
   Genes: HK42_RS12490 or WP_002903719.1

48. Spermidine acetyltransferase (N8), EC 2.3.1.57, 2.6.1.29
   Acetyl-CoA + Spermidine → CoA + H+ + N(8)-acetylspermidinium(2+)  (cytoplasm)
   Genes: WP_002903719.1 or HK42_RS12490

Genes: HK42_RS23490, WP_004152032.1, HK42_RS24790, WP_002920241.1, HK42_RS04840, HK42_RS14845, WP_002894156.1, WP_002912648.1, WP_002883014.1, HK42_RS14465, HK42_RS25880, WP_002913734.1, WP_002895757.1, HK42_RS01395, WP_002893604.1, WP_002895753.1, WP_002916513.1, WP_002893603.1, HK42_RS08635, WP_004151628.1, 1284829.3.2431_7.peg, HK42_RS09905, HK42_RS25970, WP_002916572.1, WP_004151024.1, HK42_RS13280, HK42_RS13285, HK42_RS24930, HK42_RS19795, HK42_RS01400, WP_002887897.1, HK42_RS14435, HK42_RS09285, WP_002913732.1, HK42_RS25975, WP_002916576.1, HK42_RS18695, HK42_RS06975, WP_002902981.1, WP_002901491.1, HK42_RS10990, HK42_RS16010, WP_002912441.1, WP_002901778.1, HK42_RS11270, HK42_RS20415, HK42_RS04305, HK42_RS26430, HK42_RS23125, HK42_RS26425, HK42_RS15730, HK42_RS21155, 1284829.3.4414.peg, HK42_RS15035, WP_002913227.1, WP_002920570.1, HK42_RS21340, HK42_RS05080, WP_004884666.1, 1284829.3.4415.peg, HK42_RS02310, HK42_RS08905, WP_004151753.1, WP_002894756.1, HK42_RS24805, HK42_RS07375, HK42_RS24765, HK42_RS24760, WP_004198308.1, 1284829.3.2432_17.peg, 1284829.3.3683_17.peg, WP_002890227.1, HK42_RS23685, HK42_RS00095, HK42_RS14390, HK42_RS01860, WP_004174227.1, HK42_RS16020, WP_002903055.1, WP_002901534.1, HK42_RS11000, HK42_RS11005, WP_002903056.1, WP_002901538.1, HK42_RS16025, HK42_RS10995, HK42_RS16015, HK42_RS10985, HK42_RS16005, HK42_RS12490, WP_002903719.1, HK42_RS02035, HK42_RS02045, HK42_RS02040, HK42_RS02030, WP_002916869.1, HK42_RS02050, WP_004150924.1, HK42_RS02025, HK42_RS02020, WP_002916877.1

Subsystem: Arginine and proline metabolism